biotin biosynthesis I in Variovorax paradoxus
Subsystem of 34073.0 (lanl/friendlyNets), a genome-scale metabolic model of Variovorax paradoxus. It holds 10 reactions and 13 genes.
The model file names no subsystems; reactions are grouped by the subsystem or pathway that their identifiers have in BiGG, VMH, KEGG or MetaCyc, so a group may be only a fragment of its pathway.

1. rxn41452_c0, EC 2.1.1.197
   S-Adenosyl-L-methionine + Malonyl-acyl-carrierprotein- <-> S-Adenosyl-homocysteine + Malonyl-acp-methyl-ester  (cytosol)
   Genes: UKI06693.1

2. 3-oxo-glutaryl-[acp] methyl ester synthase
   Malonyl-acp-methyl-ester + Malonyl-acyl-carrierprotein- <-> CO2 + ACP + 3-Ketoglutaryl-ACP-methyl-ester  (cytosol)
   Genes: UKI10224.1 or UKI08432.1 or UKI05842.1 or UKI05731.1 or UKI09028.1 or UKI09340.1 or UKI09027.1

3. 3-oxo-glutaryl-[acp] methyl ester reductase, EC 1.1.1.100
   3-Ketoglutaryl-ACP-methyl-ester + NADPH + H+ <-> 3-Hydroxyglutaryl-ACP-methyl-ester + NADP  (cytosol)
   Genes: UKI10222.1

4. RXN-11477, EC 4.2.1.59
   3-Hydroxyglutaryl-ACP-methyl-ester -> H2O + Enoylglutaryl-ACP-methyl-esters  (cytosol)
   Genes: UKI11480.1

5. RXN-11478, EC 1.3.1.10
   Enoylglutaryl-ACP-methyl-esters + NADPH + H+ <-> Glutaryl-ACP-methyl-esters + NADP  (cytosol)
   Genes: UKI11621.1

6. RXN-11479, EC 2.3.1.41
   Malonyl-acyl-carrierprotein- + Glutaryl-ACP-methyl-esters -> CO2 + ACP + 3-Ketopimeloyl-ACP-methyl-esters  (cytosol)
   Genes: UKI09340.1 or UKI09027.1 or UKI09028.1

7. 3-oxo-pimeloyl-[acp] methyl ester reductase, EC 1.1.1.100
   3-Ketopimeloyl-ACP-methyl-esters + NADPH + H+ <-> NADP + 3-hydroxypimeloyl-ACP-methyl-esters  (cytosol)
   Genes: UKI07783.1 or UKI10222.1

8. RXN-11481, EC 4.2.1.59
   3-hydroxypimeloyl-ACP-methyl-esters -> H2O + Enoylpimeloyl-ACP-methyl-esters  (cytosol)
   Genes: UKI11480.1

9. RXN-11482, EC 1.3.1.10
   Enoylpimeloyl-ACP-methyl-esters + NADPH + H+ <-> O-[S-(6-methoxycarbonylhexanoyl)pantetheine-4'-phosphoryl]-L-serine(1-) residue + NADP  (cytosol)
   Genes: UKI11621.1

10. biotin synthase, EC 2.8.1.6
   2 S-Adenosyl-L-methionine + L-Cysteine + Dethiobiotin -> L-Alanine + 2 L-Methionine + BIOT + 2 5'-Deoxyadenosine  (cytosol)
   Genes: UKI05379.1